E. coli iJR904 (bioasp/meneco-pp): Methylglyoxal Metabolism
Organism: an organism or community that the file does not name
9 reactions.
The model file names no subsystems; reactions are grouped by the subsystem or pathway that their identifiers have in BiGG, VMH, KEGG or MetaCyc, so a group may be only a fragment of its pathway.

1. Aminoacetone:oxygen oxidoreductase(deaminating)(flavin-containing) (AACTOOR), EC 1.4.3.21, 1.4.3.4, 1.4.3.6
   Aminoacetone + H2O + O2 => Hydrogen peroxide + Methylglyoxal + Ammonium  (cytosol)

2. Aldose reductase (methylglyoxal) (ALR2), EC 1.1.1, 1.1.1.-
   H+ + Methylglyoxal + NADPH => Acetol cytosol + NADP+  (cytosol)

3. Glyoxalase III (GLYOX3), EC 4.2.1.130
   H2O + Methylglyoxal => H+ + lac-D  (cytosol)

4. D-Lactaldehyde:NAD+ 1-oxidoreductase (LALDO2x), EC 1.1.1.78, 1.1.1.79
   H+ + Methylglyoxal + NADH => lald-D + NAD+  (cytosol)

5. Lacaldehyde reductase (R-propane-1,2-diol forming) (LCARR), EC 1.1.1.77
   H+ + lald-D + NADH <=> NAD+ + (R)-Propane-1,2-diol  (cytosol)

6. L-Lactaldehyde:NADP+ 1-oxidoreductase (LALDO3), EC 1.1.1.283, 1.2.1.49
   H+ + Methylglyoxal + NADPH => NADP+ + lald-L  (cytosol)

7. Lactoylglutathione lyase (LGTHL), EC 4.4.1.5
   Reduced glutathione + Methylglyoxal => (R)-S-Lactoylglutathione  (cytosol)

8. Hydroxyacylglutathione hydrolase (GLYOX), EC 3.1.2.6
   H2O + (R)-S-Lactoylglutathione => Reduced glutathione + H+ + lac-D  (cytosol)

9. Methylglyoxal synthase (MGSA), EC 4.2.3.3
   Dihydroxyacetone phosphate => Methylglyoxal + Phosphate  (cytosol)